Sulfur metabolism in Enterococcus faecalis ATCC 4200
Subsystem of AGORA2 Enterococcus faecalis ATCC 4200, a genome-scale metabolic model of Enterococcus faecalis ATCC 4200, version 2.01. It holds 6 reactions and 14 genes.

- S-Alkyl-L-cysteine S-oxide <=> 2-aminoacrylic acid + Alkyl sulfenate in the cytosol. S-Alkyl-L-cysteine S-oxide alkyl-sulfenate-lyase, encoded by EFDG_RS12345 or WP_025186429.1.
- 2 Aryl thiol + Hydroperoxide <=> Water + alcohol + Oxidized thiol-containing reductant (R-S-S-R) in the cytosol. thiol-containing-reductant:hydroperoxide oxidoreductase, encoded by WP_002401145.1 or WP_002362506.1.
- Acetoacetate + Coenzyme M + Nicotinamide adenine dinucleotide phosphate <=> Carbon dioxide + Nicotinamide adenine dinucleotide phosphate - reduced + 2-(2-Oxopropylthio)ethanesulfonate in the cytosol. 2-mercaptoethanesulfonate,acetoacetate:NADP+ oxidoreductase, encoded by WP_002357780.1.
- Water + S-Methyl-3-phospho-1-thio-D-glycerate <=> proton + S-Methyl-1-thio-D-glycerate + hydrogenphosphate in the cytosol. S-Methyl-3-phospho-1-thio-D-glycerate phosphohydrolase, encoded by EFDG_RS13945.
- proton + Nicotinamide adenine dinucleotide phosphate - reduced + Oxidized thioredoxin <=> Nicotinamide adenine dinucleotide phosphate + Reduced thioredoxin in the cytosol. Thioredoxin reductase (EC 1.8.1.9), encoded by EFDG_RS17070 or EFDG_RS14025 or WP_002362507.1. MetaNetX MNXR84310.
- 2 Reduced glutathione + thiosulfate(2-) <=> Oxidized glutathione + Hydrogen sulfide + Sulfite in the cytosol. Thiosulfate thiol sulfurtransferase, encoded by WP_002362714.1 or EFDG_RS07095 or WP_002356959.1 or EFDG_RS20150 or WP_002360007.1. MetaNetX MNXR84885.